reconA (resendislab/Modeling_Heterogeneity_Cancer_Metabolism_MICOM): Pentose phosphate pathway
Organism: Homo sapiens
11 reactions and 8 genes.

1. L-gulonate 3-dehydrogenase, EC 1.1.1.45
   NAD(1-) + L-gulonate <-> H+ + NADH(2-) + 3-dehydro-L-gulonate  (cytoplasm)
   Evidence: PMID 6821187

2. dehydro-L-gulonate decarboxylase, EC 4.1.1.34
   H+ + 3-dehydro-L-gulonate <-> CO2 + L-xylulose  (cytoplasm)
   Evidence: PMID 6821187

3. xylitol:NAD oxidoreductase Pentose and glucuronate interconversions EC:1.1.1.15
   NAD(1-) + xylitol <-> H+ + NADH(2-) + L-xylulose  (cytoplasm)
   Evidence: PMID 13373783

4. xylitol dehydrogenase (D-xyulose-forming), EC 1.1.1.9
   NAD(1-) + xylitol <-> H+ + NADH(2-) + D-xylulose  (cytoplasm)
   Evidence: PMID 6821187

5. gulonate dehydrogenase, endoplasmic reticulum, EC 1.1.1.19
   H+ + NADPH(4-) + D-glucuronate <-> NADP(3-) + L-gulonate  (endoplasmic reticulum)
   Evidence: PMID 9296457

6. phosphopentomutase, EC 5.4.2.7
   alpha-D-ribose 1-phosphate(2-) <-> alpha-D-ribofuranose 5-phosphate  (cytoplasm)
   Genes: PGM1 [HGNC:8905] or PGM2 [HGNC:8906]

7. ribose-5-phosphate isomerase, EC 5.3.1.6
   alpha-D-ribofuranose 5-phosphate <-> D-ribulose 5-phosphate(2-)  (cytoplasm)
   Genes: RPIA [HGNC:10297]

8. ribulose 5-phosphate 3-epimerase, EC 5.1.3.1
   D-ribulose 5-phosphate(2-) <-> D-xylulose 5-phosphate(2-)  (cytoplasm)
   Genes: RPE [HGNC:10293]

9. transketolase, EC 2.2.1.1
   alpha-D-ribofuranose 5-phosphate + D-xylulose 5-phosphate(2-) <-> glyceraldehyde 3-phosphate(2-) + sedoheptulose 7-phosphate(2-)  (cytoplasm)
   Genes: TKT [HGNC:11834] or TKTL1 [HGNC:11835] or TKTL2 [HGNC:25313]
   Note: SMP Two reactions for transketolase: TKT1 and TKT2

10. transaldolase, EC 2.2.1.2
   glyceraldehyde 3-phosphate(2-) + sedoheptulose 7-phosphate(2-) <-> D-fructose 6-phosphate(2-) + D-erythrose 4-phosphate(2-)  (cytoplasm)
   Genes: TALDO1 [HGNC:11559]

11. transketolase, EC 2.2.1.1
   D-xylulose 5-phosphate(2-) + D-erythrose 4-phosphate(2-) <-> glyceraldehyde 3-phosphate(2-) + D-fructose 6-phosphate(2-)  (cytoplasm)
   Genes: TKT [HGNC:11834] or TKTL1 [HGNC:11835] or TKTL2 [HGNC:25313]
   Note: SMP Two reactions for transketolase: TKT1 and TKT2

Genes: PGM1, PGM2, RPE, RPIA, TALDO1, TKT, TKTL1, TKTL2